One subsystem of Bl_obeum_A2162 (cumbof/muODE), a genome-scale metabolic model of an organism or community that the file does not name: 21 reactions and 3 genes.

1. ATP:2'-deoxy-5-hydroxymethylcytidine-5'-diphosphate phosphotransferase, EC 2.7.4.6
   ATP + 2'-Deoxy-5-hydroxymethylcytidine-5'-diphosphate ⇌ ADP + 2'-Deoxy-5-hydroxymethylcytidine-5'-triphosphate  (cytosol)

2. ATP:UDP phosphotransferase, EC 2.7.4.6
   ATP + UDP ⇌ ADP + UTP  (cytosol)

3. Anaerobic Uridine desoxribonucleotide-triphosphate reductase, EC 1.1.98.6
   H+ + UTP + Formate → CO2 + H2O + dUTP  (cytosol)
   Genes: NZ_DS483516_1_153

4. ATP:dUDP phosphotransferase, EC 2.7.4.6
   ATP + dUDP ⇌ ADP + dUTP  (cytosol)

5. ATP:GDP phosphotransferase, EC 2.7.4.6
   ATP + GDP ⇌ ADP + GTP  (cytosol)

6. ATP:nucleoside-diphosphate phosphotransferase, EC 2.7.4.6
   ATP + NDP ⇌ ADP + NTP  (cytosol)

7. ATP:CDP phosphotransferase, EC 2.7.4.6
   ATP + CDP ⇌ ADP + CTP  (cytosol)

8. Anaerobic Cytosine desoxribonucleotide-triphosphate reductase, EC 1.1.98.6
   H+ + Formate + CTP → CO2 + H2O + dCTP  (cytosol)
   Genes: NZ_DS483516_1_153

9. ATP:dCDP phosphotransferase, EC 2.7.4.6
   ATP + dCDP ⇌ ADP + dCTP  (cytosol)

10. ATP:IDP phosphotransferase, EC 2.7.4.6
   ATP + IDP ⇌ ADP + ITP  (cytosol)

11. ATP:dTDP phosphotransferase, EC 2.7.4.6
   ATP + dTDP ⇌ ADP + TTP  (cytosol)

12. ATP:dIDP phosphotransferase, EC 2.7.4.6
   ATP + dIDP ⇌ ADP + dITP  (cytosol)

13. Anaerobic Adenosine desoxribonucleotide-triphosphate reductase, EC 1.1.98.6
   H+ + ATP + Formate → CO2 + H2O + dATP  (cytosol)
   Genes: NZ_DS483516_1_153

14. ATP:dADP phosphotransferase, EC 2.7.4.6
   ATP + dADP ⇌ ADP + dATP  (cytosol)

15. Anaerobic Guanine desoxribonucleotide-triphosphate reductase, EC 1.1.98.6
   H+ + Formate + GTP → CO2 + H2O + dGTP  (cytosol)
   Genes: NZ_DS483516_1_153

16. ATP:dGDP phosphotransferase, EC 2.7.4.6
   ATP + dGDP ⇌ ADP + dGTP  (cytosol)

17. 2'-Deoxyadenosine 5'-diphosphate:oxidized-thioredoxin 2'-oxidoreductase, EC 1.17.4.1
   ADP + trdrd → H2O + dADP + trdox  (cytosol)
   Genes: NZ_DS483518_1_262 and NZ_DS483518_1_263

18. 2'-Deoxyribonucleoside diphosphate:oxidized-thioredoxin 2'-oxidoreductase, EC 1.17.4.1
   H2O + trdox + 2'-Deoxyribonucleoside diphosphate ⇌ trdrd + Ribonucleoside diphosphate  (cytosol)
   Genes: NZ_DS483518_1_262 and NZ_DS483518_1_263

19. 2'-Deoxyguanosine 5'-diphosphate:oxidized-thioredoxin 2'-oxidoreductase, EC 1.17.4.1
   GDP + trdrd → H2O + dGDP + trdox  (cytosol)
   Genes: NZ_DS483518_1_262 and NZ_DS483518_1_263

20. 2'-Deoxyuridine 5'-diphosphate:oxidized-thioredoxin 2'-oxidoreductase, EC 1.17.4.1
   UDP + trdrd → H2O + dUDP + trdox  (cytosol)
   Genes: NZ_DS483518_1_262 and NZ_DS483518_1_263

21. 2'-Deoxycytidine diphosphate:oxidized-thioredoxin 2'-oxidoreductase, EC 1.17.4.1
   CDP + trdrd → H2O + dCDP + trdox  (cytosol)
   Genes: NZ_DS483518_1_262 and NZ_DS483518_1_263

Genes: NZ_DS483518_1_262, NZ_DS483518_1_263, NZ_DS483516_1_153

Subsystem: guanosine deoxyribonucleotides de novo biosynthesis II